One subsystem of Empty model structure (CompBtBs/DenoisingFBA), a genome-scale metabolic model of Homo sapiens: 9 reactions and 10 genes.
The model file names no subsystems; reactions are grouped by the subsystem or pathway that their identifiers have in BiGG, VMH, KEGG or MetaCyc, so a group may be only a fragment of its pathway.

1. Trimethyllysine dioxygenase, EC 1.14.11.8
   AKGc + O2c + tmlysc => 3htmelysc + CO2c + succinatec  (cytosol)
   Genes: TMLHE

2. Glycine hydroxymethyltransferase, EC 4.1.2.-
   3htmelysc + Hc => 4tmeabutc + glycinec  (cytosol)
   Genes: SHMT1

3. 4-trimethylaminobutyraldehyde dehydrogenase, EC 1.2.1.47
   4tmeabutc + H2Oc + NADc => 4tmeabutnc + 2 Hc + NADHc  (cytosol)
   Genes: ALDH9A1

4. 4-Trimethylammoniobutanoate,2-oxoglutarate:oxygen oxidoreductase (3-hydroxylating), EC 1.14.11.1
   4tmeabutnc + AKGc + O2c => CO2c + carnitinec + succinatec  (cytosol)
   Genes: BBOX1

5. Saccharopine dehydrogenase (NADP, L-lysine forming), mitochondrial, EC 1.5.1.8
   AKGm + Hm + lysinem + NADPHm => H2Om + NADPm + saccharopinatem  (mitochondrium)
   Genes: AASS

6. SACCRPOX, EC 1.5.1.9
   H2Om + NADm + saccharopinatem <=> allysinem + glutamatem + Hm + NADHm  (mitochondrium)
   Genes: AASS

7. L-aminoadipate-semialdehyde dehydrogenase (NADH), mitochondrial, EC 1.2.1.31
   allysinem + H2Om + NADm => 2aminoadipatem + 2 Hm + NADHm  (mitochondrium)

8. AADPTA, EC 2.6.1.39
   2aminoadipatem + AKGm <=> 2oxoadipatem + glutamatem  (mitochondrium)
   Genes: AADAT

9. OXOADPOR, EC 1.2.1.52, 1.2.4.2, 1.8.1.4
   2oxoadipatem + CoAm + NADm => CO2m + glutarylCoAm + NADHm  (mitochondrium)
   Genes: DLD and OGDH and PDHX and DLST

Subsystem: Lysine metabolism